filtered-Reactions.tbl (DriesClose/Validation-PaRMMoSaHN): anaerobic energy metabolism (invertebrates, cytosol)
Organism: an organism or community that the file does not name
17 reactions and 5 genes.

reaction | equation | compartment | EC | gene rule | PMID
rxn00148_c0: ATP:pyruvate 2-O-phosphotransferase | H+ + ADP + Phosphoenolpyruvate -> Pyruvate + ATP | cytosol | 2.7.1.40 | KDHFCO_05865 | -
rxn00191_c0: L-Alanine:2-oxoglutarate aminotransferase | 2-Oxoglutarate + L-Alanine <-> Pyruvate + L-Glutamate | cytosol | 2.6.1.2 | KDHFCO_00920 | -
rxn00260_c0: L-Aspartate:2-oxoglutarate aminotransferase | 2-Oxoglutarate + L-Aspartate <-> L-Glutamate + Oxaloacetate | cytosol | 2.6.1.1 | KDHFCO_00365 or KDHFCO_00920 or KDHFCO_10455 | -
rxn00493_c0: L-Phenylalanine:2-oxoglutarate aminotransferase | 2-Oxoglutarate + L-Phenylalanine <-> L-Glutamate + Phenylpyruvate | cytosol | 2.6.1.1, 2.6.1.57, 2.6.1.27 | KDHFCO_00365 or KDHFCO_00920 or KDHFCO_10455 | -
rxn00527_c0: L-Tyrosine:2-oxoglutarate aminotransferase | 2-Oxoglutarate + L-Tyrosine <-> L-Glutamate + p-hydroxyphenylpyruvate | cytosol | 2.6.1.1 | KDHFCO_00365 or KDHFCO_00920 or KDHFCO_10455 | -
rxn00647_c0: L-Cysteine:2-oxoglutarate aminotransferase | 2-Oxoglutarate + L-Cysteine <-> L-Glutamate + Mercaptopyruvate | cytosol | 2.6.1.1 | KDHFCO_00365 or KDHFCO_00920 or KDHFCO_10455 | -
rxn01757_c0: L-Cysteate:2-oxoglutarate aminotransferase | 2-Oxoglutarate + L-Cysteate <-> L-Glutamate + 3-Sulfopyruvate | cytosol | 2.6.1.1 | KDHFCO_00365 or KDHFCO_00920 or KDHFCO_10455 | -
rxn01906_c0: 3-Sulfino-L-alanine:2-oxoglutarate aminotransferase | 2-Oxoglutarate + 3-Sulfinoalanine <-> L-Glutamate + 3-Sulfinopyruvate | cytosol | 2.6.1.1 | KDHFCO_00365 or KDHFCO_00920 or KDHFCO_10455 | -
rxn15507_c0: L-erythro-4-Hydroxyglutamate:2-oxoglutarate aminotransferase | 2-Oxoglutarate + (2S,4R)-2-amino-4-hydroxypentanedioate <-> L-Glutamate + (2R)-2-hydroxy-4-oxopentanedioate | cytosol | 2.6.1.1 | KDHFCO_00365 or KDHFCO_00920 or KDHFCO_10455 | -
rxn00283_c0: alanine racemase | L-Alanine <-> D-Alanine | cytosol | 5.1.1.10, 5.1.1.1 | KDHFCO_08840 | -
rxn00304_c0: GTP:pyruvate 2-O-phosphotransferase | H+ + Phosphoenolpyruvate + GDP -> Pyruvate + GTP | cytosol | 2.7.1.40 | KDHFCO_05865 | -
rxn00411_c0: CTP:pyruvate 2-O-phosphotransferase | H+ + Phosphoenolpyruvate + CDP -> Pyruvate + CTP | cytosol | 2.7.1.40 | KDHFCO_05865 | -
rxn00460_c0: UTP:pyruvate 2-O-phosphotransferase | H+ + UDP + Phosphoenolpyruvate -> Pyruvate + UTP | cytosol | 2.7.1.40 | KDHFCO_05865 | -
rxn00517_c0: ITP:pyruvate 2-O-phosphotransferase | H+ + Phosphoenolpyruvate + IDP -> Pyruvate + ITP | cytosol | 2.7.1.40 | KDHFCO_05865 | -
rxn00840_c0: dATP:pyruvate 2-O-phosphotransferase | H+ + Phosphoenolpyruvate + dADP -> Pyruvate + dATP | cytosol | 2.7.1.40 | KDHFCO_05865 | -
rxn01354_c0: dGTP:pyruvate 2-O-phosphotransferase | H+ + Phosphoenolpyruvate + dGDP -> Pyruvate + dGTP | cytosol | 2.7.1.40 | KDHFCO_05865 | -
rxn01667_c0: NTP:pyruvate O2-phosphotransferase | H+ + Phosphoenolpyruvate + NDP -> Pyruvate + NTP | cytosol | 2.7.1.40 | KDHFCO_05865 | -